Organism: Bos taurus
Category: Metabolite Pathway / Metabolic
Propagated by homology from SMP0033184

Summary:
A triglyceride (TG, triacylglycerol, TAG, or triacylglyceride) is an ester derived from glycerol and three fatty acids. Triglycerides are the main constituents of body fat in humans and other animals, as well as vegetable fat. They are also present in the blood to enable the bidirectional transference of adipose fat and blood glucose from the liver, and are a major component of human skin oils. (Wikipedia) De novo biosynthesis of triglycerides is also known as the phosphatidic acid pathway, and it is mainly associated with the liver and adipose tissue. All membrane-localized enzymes are coloured dark green in the image. First, dihydroxyacetone phosphate (or glycerone phosphate) from glycolysis is used by the cytosolic enzyme glycerol-3-phosphate dehydrogenase [NAD(+)] to synthesize sn-glycerol 3-phosphate. Second, the mitochondrial outer membrane enzyme glycerol-3-phosphate acyltransferase esterifies an acyl-group to the sn-1 position of sn-glycerol 3-phosphate to form 1-acyl-sn-glycerol 3-phosphate (lysophosphatidic acid or LPA). The next three steps are localized to the endoplasmic reticulum membrane. The enzyme 1-acyl-sn-glycerol-3-phosphate acyltransferase converts LPA into phosphatidic acid (1,2-diacyl-sn-glycerol 3-phosphate) by esterifying an acyl-group to the sn-2 position of the glycerol backbone. Next, magnesium-dependent phosphatidate phosphatase catalyzes the conversion of phosphatidic acid into diacylglycerol. Last, the enzyme diacylglycerol O-acyltransferase synthesizes triacylglycerol from diacylglycerol and a fatty acyl-CoA.

Proteins:
Glycerol-3-phosphate dehydrogenase [NAD(+)], cytoplasmic (GPD1, Q5EA88)

Metabolites:
Coenzyme A; DG(18:1(9Z)/20:3(8Z,11Z,14Z)/0:0); Dihomo-γ-Linolenoyl-CoA; Dihydroxyacetone phosphate; Glycerol 3-phosphate; Gondoyl-CoA; Hydrogen Ion; LysoPA(18:1(9Z)/0:0); NAD; NADH; Oleoyl-CoA; PA(18:1(9Z)/20:3(8Z,11Z,14Z)); Phosphate; TG(18:1(9Z)/20:3(8Z,11Z,14Z)/20:1(11Z)); Water

Reactions among these elements:
1. Dihydroxyacetone phosphate + NADH => Glycerol 3-phosphate + NAD; catalyst: Glycerol-3-phosphate dehydrogenase [NAD(+)], cytoplasmic (GPD1)
2. Oleoyl-CoA + Glycerol 3-phosphate => Coenzyme A + LysoPA(18:1(9Z)/0:0); catalyst: Glycerol-3-phosphate acyltransferase (GNPAT), glycerol-3-phosphate acyltransferase
3. LysoPA(18:1(9Z)/0:0) + Dihomo-γ-Linolenoyl-CoA => Coenzyme A + PA(18:1(9Z)/20:3(8Z,11Z,14Z)); catalyst: 1-Acyl-sn-glycerol-3-phosphate acyltransferase (AGPAT1)
4. PA(18:1(9Z)/20:3(8Z,11Z,14Z)) + Water => DG(18:1(9Z)/20:3(8Z,11Z,14Z)/0:0) + Phosphate; catalyst: Phosphatidate phosphatase
5. DG(18:1(9Z)/20:3(8Z,11Z,14Z)/0:0) + Gondoyl-CoA => TG(18:1(9Z)/20:3(8Z,11Z,14Z)/20:1(11Z)) + Coenzyme A; catalyst: Diacylglycerol O-acyltransferase

References:
PMID 16305752, PMID 16276094, PMID 11860120, PMID 19393038, PMID 11827942, PMID 12077321

Pathway: De Novo Triacylglycerol Biosynthesis TG(18:1(9Z)/20:3(8Z,11Z,14Z)/20:1(11Z)) (SMP0159493)